# Dioxin degradation - Bradyrhizobium sp. Ash2021
KEGG pathway braa00621
Organism: Bradyrhizobium sp. Ash2021 (Prokaryotes > Bacteria > Alphaproteobacteria > Bradyrhizobium)
Genes are placed on KEGG's reference pathway by orthology. The organism may not use every step.
Only part of this genome's gene assignments is listed here.
Class: Metabolism > Xenobiotics biodegradation and metabolism

Reactions:
2-Hydroxy-2,4-pentadienoate => 4-Hydroxy-2-oxopentanoate. 2-Hydroxy-2,4-pentadienoate + H2O <=> 4-Hydroxy-2-oxopentanoate (R02601, EC 4.2.1.80). Catalysed by 2-keto-4-pentenoate hydratase: NL528_29265.
2-Hydroxymuconate <=> gamma-Oxalocrotonate (R03966, EC 5.3.2.6). Catalysed by 4-oxalocrotonate tautomerase: NL528_10245, NL528_27160.
